One subsystem of 186192.0 (lanl/friendlyNets), a genome-scale metabolic model of Marinithermus hydrothermalis: 6 reactions and 4 genes.
The model file names no subsystems; reactions are grouped by the subsystem or pathway that their identifiers have in BiGG, VMH, KEGG or MetaCyc, so a group may be only a fragment of its pathway.

- BIOT + ATP → PPi + Biotinyl-5-AMP in the cytosol. Biotin:CoA ligase (AMP-forming) (EC 6.2.1.11, 6.3.4.10, 6.3.4.11), encoded by AEB12615.1.
- Biotinyl-5-AMP + Apo-[carboxylase] ⇌ AMP + H+ + Holo-[carboxylase] in the cytosol. Biotinyl-5'-AMP:apo-[carboxylase] ligase (AMP-forming) (EC 6.3.4.10, 6.3.4.11, 6.3.4.15), encoded by AEB12615.1.
- Pimeloyl-CoA + L-Alanine + H+ → CoA + CO2 + 8-Amino-7-oxononanoate in the cytosol. 6-Carboxyhexanoyl-CoA:L-alanine C-carboxyhexanoyltransferase (decarboxylating) (EC 2.3.1.47), encoded by AEB12612.1.
- 8-Amino-7-oxononanoate + S-Adenosyl-L-methionine ⇌ 7-8-Diaminononanoate + S-Adenosyl-4-methylthio-2-oxobutanoate in the cytosol. S-Adenosyl-L-methionine:8-amino-7-oxononanoate aminotransferase (EC 2.6.1.62), encoded by AEB12610.1.
- ATP + CO2 + 7-8-Diaminononanoate → Dethiobiotin + ADP + Phosphate + 3 H+ in the cytosol. 7,8-Diaminononanoate:carbon-dioxide cyclo-ligase (EC 6.3.3.3), encoded by AEB12609.1.
- 7-Hydroxy-7-oxoheptanoyl-[acyl-carrier protein] + L-Alanine + H+ → CO2 + 8-Amino-7-oxononanoate + ACP in the cytosol. RXN-11484 (EC 2.3.1.47), encoded by AEB12612.1.

Subsystem: Biotin metabolism